One subsystem of TBepi2057Balanced (celawson87/reverseEcology), a genome-scale metabolic model of an organism or community that the file does not name: 3 reactions and 1 gene.

1. Acetate:CoA ligase (AMP-forming), EC 6.2.1.1
   ATP + CoA + Acetate + H+ ⇌ Acetyl-CoA + PPi + AMP  (cytoplasm)
   Genes: kb|g.250088.CDS.59

2. Propanoate:CoA ligase (AMP-forming), EC 6.2.1.1, 6.2.1.17
   ATP + H+ + Propionate → PPi + Propionyladenylate  (cytoplasm)
   Genes: kb|g.250088.CDS.59

3. Propinol adenylate:CoA ligase (AMP-forming), EC 6.2.1.1, 6.2.1.17
   CoA + Propionyladenylate → AMP + Propionyl-CoA  (cytoplasm)
   Genes: kb|g.250088.CDS.59

Subsystem: Protein Acetylation and Deacetylation in Bacteria|Methylcitrate cycle|Ketoisovalerate oxidoreductase|Pyruvate metabolism II: acetyl-CoA, acetogenesis from pyruvate